Pathway: beta-Lactam resistance - Streptococcus dysgalactiae subsp. equisimilis AC-2713
KEGG pathway sdc01501
Organism: Streptococcus dysgalactiae subsp. equisimilis AC-2713 (Prokaryotes > Bacteria > Bacilli > Streptococcus)
The steps and any description are KEGG's general ones. This genome's genes are matched to them by orthology.
Class: Human Diseases > Drug resistance: antimicrobial

[Interactions and regulation (reference wiring, genes placed by orthology)]
- SDSE_0012 [ampC] inhibits beta-Lactam antibiotics.
- beta-Lactam antibiotics inhibits SDSE_1808 [mrcA], SDSE_0131 [pbp1b], pbp2, ftsI and pbpX.
- beta-Lactam antibiotics indirectly activates oppA group (oppA, oppB, oppC, dppC, oppD, oppF).
- oppA group indirectly activates SDSE_1437 [nagZ].
- blaA inhibits beta-Lactam antibiotics.

[Genes]
- SDSE_1437: beta-N-acetylhexosaminidase [K01207; EC 3.2.1.52]
- SDSE_0012: beta-lactamase class C [K01467; EC 3.5.2.6]
- oppA (SDSE_2018): Periplasmic oligopeptide-binding protein Flags: Precursor [K15580]
- oppA (SDSE_0367): Oligopeptide-binding protein aliB Flags: Precursor [K15580]
- oppB (SDSE_2017): Putative oligopeptide transport system permease protein oppB2 [K15581]
- oppB (SDSE_0368): Oligopeptide transport system permease protein amiC [K15581]
- oppC (SDSE_2016): Oligopeptide transport system permease protein oppC [K15582]
- dppC (SDSE_0369): Dipeptide transport system permease protein dppC [K15582]
- oppD (SDSE_2015): Oligopeptide transport ATP-binding protein oppD [K15583]
- oppD (SDSE_0370): Oligopeptide transport ATP-binding protein oppD [K15583]
- oppF (SDSE_2014): Oligopeptide transport ATP-binding protein oppF [K10823]
- oppF (SDSE_0371): Oligopeptide transport ATP-binding protein amiF [K10823]
- blaA (SDSE_1488): Beta-lactamase [K17836; EC 3.5.2.6]
- SDSE_1808: penicillin-binding protein 1A [K05366; EC 2.4.99.28, 3.4.16.4]
- SDSE_0131: penicillin-binding protein 1B [K03693]
- pbp2 (SDSE_2130): pbp2; [K12555; EC 2.4.99.28, 3.4.16.4]
- ftsI (SDSE_1573): ftsI; [K00687]
- pbpX (SDSE_1821): pbpX; [K12556]
